One subsystem of Smeli (uditakankananonononono/mega27-02-virtual-cell), a genome-scale metabolic model of Sinorhizobium meliloti 1021: 14 reactions and 30 genes.
The model file names no subsystems; reactions are grouped by the subsystem or pathway that their identifiers have in BiGG, VMH, KEGG or MetaCyc, so a group may be only a fragment of its pathway.

1. 3-sulfino-alanine transaminase (irreversible), EC 2.6.1.1
   3-Sulfino-L-alanine + 2-Oxoglutarate + H+ <=> 3-Sulfinopyruvate + L-Glutamate  (cytosol)
   Genes: SMc02251
   MetaNetX MNXR94980

2. Alanyl aminopeptidase (cys-gly), EC 3.4.11.1, 3.4.11.2, 3.4.11.23, 3.4.13.-, 3.4.13.18
   Cys Gly + H2O => L-Cysteine + Glycine  (cytosol)
   Genes: SM_b21042 or SMa1329 or SMc00585 or SMc02370 or SMc02825 or (SM_b21002 and SMc00298)
   Rhea 28783, 28784; KEGG R00899; MetaNetX MNXR95828

3. Cysteine Desulfhydrase, EC 4.4.1.1, 4.4.1.28, 4.4.1.8
   L-Cysteine + H2O => Hydrogen sulfide + Ammonium + Pyruvate  (cytosol)
   Genes: SMc01666 or SMc02117
   Rhea 24931, 24932; KEGG R00782; MetaNetX MNXR96994

4. Cysteine synthase, EC 2.5.1.47, 2.5.1.65
   O-Acetyl-L-serine + Hydrogen sulfide => Acetate + L-Cysteine + H+  (cytosol)
   Genes: SMc00421 or SMc01174 or SMc01809
   Rhea 14829, 14830; KEGG R00897; MetaNetX MNXR97007

5. Cysteine transaminase, EC 2.6.1.1, 2.6.1.3
   2-Oxoglutarate + L-Cysteine => L-Glutamate + Mercaptopyruvate  (cytosol)
   Genes: SMc00387 or SMc01578 or SMc02251
   Rhea 17441, 17442; KEGG R00895, R00896; MetaNetX MNXR96990

6. 3-mercaptopyruvate sulfurtransferase, EC 2.8.1.2
   Hydrogen cyanide + Mercaptopyruvate => H+ + Pyruvate + Thiocyanate  (cytosol)
   Genes: SMc01172
   Rhea 21740, 21741; KEGG R03106; MetaNetX MNXR138585

7. ASPA2
   3-Sulfino-L-alanine + 2-Oxoglutarate + H+ => 3-Sulfinopyruvate + L-Glutamate  (cytosol)
   Genes: SMc01578

8. Sulfate adenyltransferase, EC 2.7.7.4
   ATP + GTP + H2O + Sulfate => Adenosine 5'-phosphosulfate + GDP + Phosphate + Diphosphate  (cytosol)
   Genes: (SM_b21223 and SMc00090) or (SMc00090 and SMc00091)
   MetaNetX MNXR104241

9. Adenylyl-sulfate kinase, EC 2.7.1.25
   Adenosine 5'-phosphosulfate + ATP => ADP + H+ + 3'-Phosphoadenylyl sulfate  (cytosol)
   Genes: SM_b21224 or SMc00090 or (SM_b21224 and SMc00091)
   Rhea 24152, 24153; KEGG R00509; MetaNetX MNXR95159

10. Phosphoadenylyl-sulfate reductase (thioredoxin), EC 1.8.4.8
   3'-Phosphoadenylyl sulfate + Reduced thioredoxin => 2 H+ + Adenosine 3',5'-bisphosphate + Sulfite + Oxidized thioredoxin  (cytosol)
   Genes: SMc02761 or SMc03801
   KEGG R02021; MetaNetX MNXR102376

11. 3',5'-bisphosphate nucleotidase, EC 3.1.3.7, 3.1.3.97
   H2O + Adenosine 3',5'-bisphosphate => AMP + Phosphate  (cytosol)
   Genes: SM_b21225 or SMc00896 or SMc02063
   Rhea 10040, 10041; KEGG R00188; MetaNetX MNXR96321

12. Sulfite reductase (NADPH2), EC 1.8.1.2
   5 H+ + 3 Nicotinamide adenine dinucleotide phosphate - reduced + Sulfite => 3 H2O + Hydrogen sulfide + 3 Nicotinamide adenine dinucleotide phosphate  (cytosol)
   Genes: SMc02124
   Rhea 13801, 13802; KEGG R00858; MetaNetX MNXR104650

13. Phosphoadenylyl-sulfate reductase (glutaredoxin), EC 1.8.4.8
   Glutaredoxin (reduced) + 3'-Phosphoadenylyl sulfate => Glutaredoxin (oxidized) + 2 H+ + Adenosine 3',5'-bisphosphate + Sulfite  (cytosol)
   Genes: SMa0280 or SMc00538 or SMc02443
   MetaNetX MNXR102377

14. Serine O-acetyltransferase, EC 2.3.1.30
   Acetyl-CoA + L-Serine <=> O-Acetyl-L-serine + Coenzyme A  (cytosol)
   Genes: SMc02113
   Rhea 24560, 24561; KEGG R00586; MetaNetX MNXR104275

Subsystem: Cysteine Metabolism